One subsystem of EMBL GEMs Blastococcus endophyticus DSM 45413, a genome-scale metabolic model of Blastococcus endophyticus DSM 45413: 15 reactions and 14 genes.
The model file names no subsystems; reactions are grouped by the subsystem or pathway that their identifiers have in BiGG, VMH, KEGG or MetaCyc, so a group may be only a fragment of its pathway.

1. Folate reductase, EC 1.5.1.3
   NADPH + Folate -> 7,8-Dihydrofolate + NADP+  (cytosol)
   Genes: WP_091946363.1

2. Glycolaldehyde dehydrogenase, EC 1.2.1.21
   Glycolaldehyde + H2O + NAD+ -> Glycolate + 2 H+ + NADH  (cytosol)
   Genes: WP_091940384.1 or WP_091945752.1

3. 2-amino-4-hydroxy-6-hydroxymethyldihydropteridine diphosphokinase
   ATP + 2 Amino 4 hydroxy 6 hydroxymethyl 7 8 dihydropteridine -> AMP + H+ + 2 Amino 4 hydroxy 6 hydroxymethyl 7 8 dihydropteridine diphosphate  (cytosol)
   Genes: WP_091945437.1

4. Dihydropteroate synthase, EC 2.5.1.15
   4-Aminobenzoate + 2 Amino 4 hydroxy 6 hydroxymethyl 7 8 dihydropteridine diphosphate -> Dihydropteroate + Diphosphate  (cytosol)
   Genes: WP_091945837.1 or WP_091949735.1

5. Aminomethyltransferase, EC 2.1.2.10
   5-Formyltetrahydrofolate + H+ -> H2O + 5,10-Methenyltetrahydrofolate  (cytosol)
   Genes: WP_091946883.1

6. Methenyltetrahydrofolate cyclohydrolase, EC 3.5.4.9
   H2O + 5,10-Methenyltetrahydrofolate <-> 10-Formyltetrahydrofolate + H+  (cytosol)
   Genes: WP_091941294.1

7. Formyltetrahydrofolate deformylase, EC 3.5.1.10
   10-Formyltetrahydrofolate + H2O -> Formate + H+ + 5,6,7,8-Tetrahydrofolate  (cytosol)
   Genes: WP_091939389.1

8. Glycine Cleavage System, EC 2.1.2.10
   Glycine + NAD+ + 5,6,7,8-Tetrahydrofolate -> CO2 + 5,10-Methylenetetrahydrofolate + NADH + Ammonium  (cytosol)
   Genes: WP_091942758.1

9. Methylenetetrahydrofolate dehydrogenase (NADP), EC 1.5.1.5
   5,10-Methylenetetrahydrofolate + NADP+ <-> 5,10-Methenyltetrahydrofolate + NADPH  (cytosol)
   Genes: WP_091941294.1

10. Tetrahydrofolate aminomethyltransferase, EC 2.1.2.10
   H2O + 5,10-Methenyltetrahydrofolate -> 5-Formyltetrahydrofolate + H+  (cytosol)
   Genes: WP_091943892.1

11. 5 formethyltetrahydrofolate cyclo ligase, EC 6.3.3.2
   5-Formyltetrahydrofolate + ATP -> ADP + 5,10-Methenyltetrahydrofolate + Phosphate  (cytosol)
   Genes: WP_091942305.1

12. Methylenetetrahydrofolate dehydrogenase  NAD, EC 1.5.1.15
   5,10-Methylenetetrahydrofolate + NAD+ -> 5,10-Methenyltetrahydrofolate + NADH  (cytosol)
   Genes: WP_091941294.1

13. 5,10-methylenetetrahydrofolate reductase (NADH), EC 1.5.1.20
   2 H+ + 5,10-Methylenetetrahydrofolate + NADH -> 5-Methyltetrahydrofolate + NAD+  (cytosol)
   Genes: WP_091943880.1

14. 5,10-methylenetetrahydrofolate reductase (NADH), EC 1.5.1.20
   H+ + 5,10-Methylenetetrahydrofolate + NADH -> 5-Methyltetrahydrofolate + NAD+  (cytosol)
   Genes: WP_091943880.1

15. 5 10 methylenetetrahydrofolatereductase  NADPH, EC 1.5.1.20
   2 H+ + 5,10-Methylenetetrahydrofolate + NADPH -> 5-Methyltetrahydrofolate + NADP+  (cytosol)
   Genes: WP_091943880.1 or WP_091948577.1

Genes: WP_091945837.1, WP_091949735.1, WP_091946363.1, WP_091946883.1, WP_091942305.1, WP_091939389.1, WP_091940384.1, WP_091945752.1, WP_091942758.1, WP_091945437.1, WP_091941294.1, WP_091943880.1, WP_091948577.1, WP_091943892.1

Subsystem: Folate Metabolism